One subsystem of AGORA2 Bacillus mycoides VDM022, a genome-scale metabolic model of Bacillus mycoides VDM022, version 2.01: 4 reactions and 1 gene.

- H2O + O2 + Paraxanthine → 1,7-Dimethyluric acid + Hydrogen peroxide in the cytosol. 1,7-dimethylxanthine:oxygen oxidoreductase, encoded by WP_002185177.1.
- 1-Methylxanthine + H2O + O2 → 1-Methyluric acid + Hydrogen peroxide in the cytosol. 1-methylxanthine:oxygen oxidoreductase, encoded by WP_002185177.1.
- 3,7-Dimethylxanthine + H2O + O2 → 3,7-Dimethyluric acid + Hydrogen peroxide in the cytosol. 3,7-dimethylxanthine:oxygen oxidoreductase, encoded by WP_002185177.1.
- 7-Methylxanthine + H2O + O2 → 7-Methyluric acid + Hydrogen peroxide in the cytosol. 7-methylxanthine:oxygen oxidoreductase, encoded by WP_002185177.1.

Subsystem: Caffeine metabolism